ecModel (SysBioChalmers/EnzymeConstrained_humanModels): Terpenoid backbone biosynthesis
Organism: Homo sapiens
17 reactions and 12 genes.

reaction | equation | compartment | EC | gene rule | PMID
arm_HMR_6901: (arm) | farnesyl-PP + 7 isopentenyl-pPP → pmet_HMR_6901 | cytosol | - | PDSS1 or PDSS2 | -
HMR_6901No1: (No1) | pmet_HMR_6901 [cytosol] + 2.4155e-05 prot_Q5T2R2 [extracellular] → all-trans-decaprenyl-diphosphate [cytosol] + 7 PPi [cytosol] | several | - | PDSS1 | -
HMR_6901No2: (No2) | pmet_HMR_6901 [cytosol] + 2.4155e-05 prot_Q86YH6 [extracellular] → all-trans-decaprenyl-diphosphate [cytosol] + 7 PPi [cytosol] | several | - | PDSS2 | -
HMR_6903No1: (No1) | 4-hydroxybenzoate [mitochondria] + all-trans-decaprenyl-diphosphate [mitochondria] + 0.036619 prot_Q96H96 [extracellular] → 3-decaprenyl-4-hydroxybenzoate [mitochondria] + PPi [mitochondria] | several | - | COQ2 | -
HMR_6904No1: (No1) | 3-decaprenyl-4-hydroxybenzoate [mitochondria] + H+ [mitochondria] + NADPH [mitochondria] + O2 [mitochondria] + 1.177e-05 prot_Q9Y2Z9 [extracellular] → 3,4-dihydroxy-5-all-trans-decaprenylbenzoate [mitochondria] + H2O [mitochondria] + NADP+ [mitochondria] | several | - | COQ6 | -
HMR_6905No1: (No1) | 3,4-dihydroxy-5-all-trans-decaprenylbenzoate [mitochondria] + SAM [mitochondria] + 3.1566e-06 prot_Q9NZJ6 [extracellular] → 3-methoxy-4-hydroxy-5-all-trans-decaprenylbenzoate [mitochondria] + H+ [mitochondria] + SAH [mitochondria] | several | - | COQ3 | -
HMR_6906 | 3-methoxy-4-hydroxy-5-all-trans-decaprenylbenzoate + H+ → 2-methoxy-6-(all-trans-decaprenyl)phenol + CO2 | mitochondria | 4.1.1.- | - | -
HMR_6907No1: (No1) | 2-methoxy-6-(all-trans-decaprenyl)phenol [mitochondria] + 3 H+ [mitochondria] + NADPH [mitochondria] + O2 [mitochondria] + 1.177e-05 prot_Q9Y2Z9 [extracellular] → 2-methoxy-6-all trans-decaprenyl-2-methoxy-1,4-benzoquinol [mitochondria] + H2O [mitochondria] + NADP+ [mitochondria] | several | - | COQ6 | -
HMR_6908No1: (No1) | 2-methoxy-6-all trans-decaprenyl-2-methoxy-1,4-benzoquinol [mitochondria] + SAM [mitochondria] + 3.1566e-06 prot_Q5HYK3 [extracellular] → 6-methoxy-3-methyl-2-all-trans-decaprenyl-1,4-benzoquinol [mitochondria] + H+ [mitochondria] + SAH [mitochondria] | several | - | COQ5 | -
HMR_6909No1: (No1) | 6-methoxy-3-methyl-2-all-trans-decaprenyl-1,4-benzoquinol [mitochondria] + H+ [mitochondria] + NADPH [mitochondria] + O2 [mitochondria] + 1.177e-05 prot_Q99807 [extracellular] → 3-demethylubiquinol-10 [mitochondria] + H2O [mitochondria] + NADP+ [mitochondria] | several | - | COQ7 | -
HMR_6910No1: (No1) | 3-demethylubiquinol-10 [mitochondria] + SAM [mitochondria] + 3.1566e-06 prot_Q9NZJ6 [extracellular] → 2 H+ [mitochondria] + SAH [mitochondria] + ubiquinol [mitochondria] | several | - | COQ3 | -
HMR_7165 | cysteine → L-cysteine + H2O | cytosol | - | - | -
HMR_7166No1: (No1) | L-cysteine [cytosol] + farnesyl-PP [cytosol] + 0.00042088 prot_P49354 [extracellular] + 0.00042088 prot_P49356 [extracellular] → PPi [cytosol] + S-farnesyl-protein [cytosol] | several | - | FNTA and FNTB | -
HMR_7167No1: (No1) | H2O [cytosol] + S-farnesyl-protein [cytosol] + 1.7841e-06 prot_O75844 [extracellular] → S-farnesyl-L-cysteine [cytosol] | several | - | ZMPSTE24 | -
HMR_7168No1: (No1) | S-farnesyl-L-cysteine [cytosol] + SAM [cytosol] + 0.00022222 prot_O60725 [extracellular] → S-farnesyl-L-cysteine-methyl ester [cytosol] + H+ [cytosol] + SAH [cytosol] | several | - | ICMT | -
HMR_7169 | S-farnesyl-L-cysteine-methyl ester + H2O → farnesylcysteine | cytosol | - | - | -
HMR_7170No1: (No1) | farnesylcysteine [cytosol] + H2O [cytosol] + O2 [cytosol] + 2.0886 prot_Q9UHG3 [extracellular] → 2-trans,6-trans-farnesal [cytosol] + cysteine [cytosol] + H2O2 [cytosol] | several | - | PCYOX1 | -